Biosynthesis of cofactors - Rhizobium binae (part 1 of 2)
KEGG pathway rbq01240
Organism: Rhizobium binae (Prokaryotes > Bacteria > Alphaproteobacteria > Rhizobium)
Projected from a reference pathway through KEGG orthologs, so not all of it need apply to this organism.
Class: Pathway map

Cobalamin biosynthesis, aerobic, uroporphyrinogen III => precorrin 2 => cobyrinate a,c-diamide (module M00925, complete in this genome)
(1) Uroporphyrinogen III => Precorrin 2. 2 S-Adenosyl-L-methionine + Uroporphyrinogen III <=> 2 S-Adenosyl-L-homocysteine + Precorrin 2 (R03194, EC 2.1.1.107). Catalysed by uroporphyrin-III C-methyltransferase / precorrin-2 dehydrogenase / sirohydrochlorin ferrochelatase: cobA (J2J99_10305); uroporphyrin-III C-methyltransferase: cobA (J2J99_12940).
(2) Precorrin 2 => Precorrin 3A. S-Adenosyl-L-methionine + Precorrin 2 <=> S-Adenosyl-L-homocysteine + Precorrin 3A + H+ (R03948, EC 2.1.1.130). Catalysed by precorrin-2/cobalt-factor-2 C20-methyltransferase: J2J99_29205.
(3) Precorrin 3A => Precorrin 3B. Precorrin 3A + Oxygen + NADH + H+ <=> Precorrin 3B + NAD+ + H2O (R05217, EC 1.14.13.83). Catalysed by precorrin-3B synthase: cobG (J2J99_29215).
(4) Precorrin 3B => Precorrin 4. S-Adenosyl-L-methionine + Precorrin 3B <=> S-Adenosyl-L-homocysteine + Precorrin 4 (R05180, EC 2.1.1.131). Catalysed by precorrin-3B C17-methyltransferase / cobalt-factor III methyltransferase: J2J99_29200.
(5) Precorrin 4 => Precorrin 5. S-Adenosyl-L-methionine + Precorrin 4 <=> S-Adenosyl-L-homocysteine + Precorrin 5 (R05181, EC 2.1.1.133). Catalysed by precorrin-4/cobalt-precorrin-4 C11-methyltransferase: cobM (J2J99_29185).
(6) Precorrin 5 => Precorrin 6X. Precorrin 6X + Acetate + S-Adenosyl-L-homocysteine <=> Precorrin 5 + S-Adenosyl-L-methionine + H2O (R05219, EC 2.1.1.152). Catalysed by precorrin-6A synthase: J2J99_29220.
(7) Precorrin 6X => Precorrin 6Y. Precorrin 6Y + NADP+ <=> Precorrin 6X + NADPH + H+ (R05150, EC 1.3.1.54). Catalysed by precorrin-6A/cobalt-precorrin-6A reductase: J2J99_29195.
(8) Precorrin 6Y => Precorrin 8X. 2 S-Adenosyl-L-methionine + Precorrin 6Y <=> 2 S-Adenosyl-L-homocysteine + Precorrin 8X + CO2 (R05149, EC 2.1.1.132). Catalysed by precorrin-6B C5,15-methyltransferase / cobalt-precorrin-6B C5,C15-methyltransferase: cbiE (J2J99_29190).
(9) Precorrin 8X <=> Hydrogenobyrinate (R05177, EC 5.4.99.61). Catalysed by precorrin-8X/cobalt-precorrin-8 methylmutase: J2J99_29210.
(10) Hydrogenobyrinate => Hydrogenobyrinate a,c diamide. Hydrogenobyrinate + 2 L-Glutamine + 2 ATP + 2 H2O <=> Hydrogenobyrinate a,c diamide + 2 Orthophosphate + 2 L-Glutamate + 2 ADP (R05224, EC 6.3.5.9). Catalysed by cobyrinic acid a,c-diamide synthase: J2J99_12935.
(11) Hydrogenobyrinate a,c diamide => Cob(II)yrinate a,c diamide. Hydrogenobyrinate a,c diamide + Cobalt ion + ATP + H2O <=> Cob(II)yrinate a,c diamide + Orthophosphate + ADP + H+ (R05227, EC 6.6.1.2). Catalysed by cobaltochelatase CobN: cobN (J2J99_12975); cobaltochelatase CobS: cobS (J2J99_20250); cobaltochelatase CobT: cobT (J2J99_20245).

Tetrahydrofolate biosynthesis, GTP => THF (module M00126, complete in this genome)
(1) GTP => Formamidopyrimidine nucleoside triphosphate. GTP + H2O <=> Formamidopyrimidine nucleoside triphosphate (R00428, EC 3.5.4.16). Catalysed by GTP cyclohydrolase IA: folE (J2J99_11510).
(2) Formamidopyrimidine nucleoside triphosphate => 2,5-Diaminopyrimidine nucleoside triphosphate. Formamidopyrimidine nucleoside triphosphate + H2O <=> 2,5-Diaminopyrimidine nucleoside triphosphate + Formate (R05046, EC 3.5.4.16). Catalysed by GTP cyclohydrolase IA: folE.
(3) 2,5-Diaminopyrimidine nucleoside triphosphate <=> 2,5-Diamino-6-(5'-triphosphoryl-3',4'-trihydroxy-2'-oxopentyl)-amino-4-oxopyrimidine (R05048, EC 3.5.4.16). Catalysed by GTP cyclohydrolase IA: folE.
(4) 2,5-Diamino-6-(5'-triphosphoryl-3',4'-trihydroxy-2'-oxopentyl)-amino-4-oxopyrimidine => 7,8-Dihydroneopterin 3'-triphosphate. 7,8-Dihydroneopterin 3'-triphosphate + H2O <=> 2,5-Diamino-6-(5'-triphosphoryl-3',4'-trihydroxy-2'-oxopentyl)-amino-4-oxopyrimidine (R04639, EC 3.5.4.16). Catalysed by GTP cyclohydrolase IA: folE.
(5) 7,8-Dihydroneopterin 3'-triphosphate => Dihydroneopterin phosphate. Reaction R04638. No gene is listed for this step.
(6) Dihydroneopterin phosphate => 7,8-Dihydroneopterin. Reaction R04621. No gene is listed for this step.
- Alternative to steps 5-6: 7,8-Dihydroneopterin 3'-triphosphate => 7,8-Dihydroneopterin. 7,8-Dihydroneopterin 3'-triphosphate + 3 H2O <=> 7,8-Dihydroneopterin + 3 Orthophosphate (R04620, EC 3.1.3.1). Catalysed by alkaline phosphatase D: J2J99_11170.
(7) 7,8-Dihydroneopterin => 6-(Hydroxymethyl)-7,8-dihydropterin. 7,8-Dihydroneopterin <=> Glycolaldehyde + 6-(Hydroxymethyl)-7,8-dihydropterin (R03504, EC 4.1.2.25). Catalysed by 7,8-dihydroneopterin aldolase/epimerase/oxygenase: folB (J2J99_12180).
(8) 6-(Hydroxymethyl)-7,8-dihydropterin => 6-Hydroxymethyl-7,8-dihydropterin diphosphate. ATP + 6-(Hydroxymethyl)-7,8-dihydropterin <=> AMP + 6-Hydroxymethyl-7,8-dihydropterin diphosphate (R03503, EC 2.7.6.3). Catalysed by 2-amino-4-hydroxy-6-hydroxymethyldihydropteridine diphosphokinase: folK (J2J99_12175).
(9) From the product of step 7: 6-(Hydroxymethyl)-7,8-dihydropterin => Dihydropteroate. 6-(Hydroxymethyl)-7,8-dihydropterin + 4-Aminobenzoate <=> Dihydropteroate + H2O (R03066, EC 2.5.1.15). Catalysed by dihydropteroate synthase: folP (J2J99_12185).
(10) From the product of step 8: 6-Hydroxymethyl-7,8-dihydropterin diphosphate => Dihydropteroate. 6-Hydroxymethyl-7,8-dihydropterin diphosphate + 4-Aminobenzoate <=> Diphosphate + Dihydropteroate (R03067, EC 2.5.1.15). Catalysed by dihydropteroate synthase: folP.
(11) Dihydropteroate => Dihydrofolate. ATP + Dihydropteroate + L-Glutamate <=> ADP + Orthophosphate + Dihydrofolate (R02237, EC 6.3.2.12, 6.3.2.17). Catalysed by dihydrofolate synthase / folylpolyglutamate synthase: J2J99_00125.
(12) Dihydrofolate <=> Tetrahydrofolate. Tetrahydrofolate + NAD+ <=> Dihydrofolate + NADH + H+ (R00936, EC 1.5.1.3). Catalysed by dihydrofolate reductase: J2J99_14730. Alternatively: Tetrahydrofolate + NADP+ <=> Dihydrofolate + NADPH + H+ (R00939, EC 1.5.1.3). Catalysed by dihydrofolate reductase: J2J99_14730.

Pyrimidine ribonucleotide biosynthesis, UMP => UDP/UTP,CDP/CTP (module M00052, complete in this genome)
(1) UMP <=> UDP. ATP + UMP <=> ADP + UDP (R00158, EC 2.7.4.22). Catalysed by uridylate kinase: J2J99_10025.
(2) UDP <=> UTP. ATP + UDP <=> ADP + UTP (R00156, EC 2.7.4.6). Catalysed by nucleoside-diphosphate kinase: ndk (J2J99_07565).
(3) UTP => CTP. ATP + UTP + Ammonia <=> ADP + Orthophosphate + CTP (R00571, EC 6.3.4.2). Catalysed by CTP synthase: J2J99_11420. Alternatively: ATP + UTP + L-Glutamine + H2O <=> ADP + Orthophosphate + CTP + L-Glutamate (R00573, EC 6.3.4.2). Catalysed by CTP synthase: J2J99_11420.
(4) CTP <=> CDP. ATP + CDP <=> ADP + CTP (R00570, EC 2.7.4.6). Catalysed by nucleoside-diphosphate kinase: ndk.

NAD biosynthesis, aspartate => quinolinate => NAD (module M00115, complete in this genome)
(1) L-Aspartate => Iminoaspartate. L-Aspartate + Oxygen <=> Iminoaspartate + Hydrogen peroxide (R00481, EC 1.4.3.16). Catalysed by L-aspartate oxidase: J2J99_29140.
(2) Iminoaspartate => Quinolinate. Quinolinate + 2 H2O + Orthophosphate <=> Iminoaspartate + Glycerone phosphate (R04292, EC 2.5.1.72). Catalysed by quinolinate synthase: nadA (J2J99_29145).
(3) Quinolinate => Nicotinate D-ribonucleotide. Nicotinate D-ribonucleotide + Diphosphate + CO2 <=> Quinolinate + 5-Phospho-alpha-D-ribose 1-diphosphate (R03348, EC 2.4.2.19). Catalysed by nicotinate-nucleotide pyrophosphorylase (carboxylating): J2J99_29135.
(4) Nicotinate D-ribonucleotide => Deamino-NAD+. ATP + Nicotinate D-ribonucleotide <=> Diphosphate + Deamino-NAD+ (R03005, EC 2.7.7.18). Catalysed by nicotinate-nucleotide adenylyltransferase: J2J99_21710.
(5) Deamino-NAD+ => NAD+. ATP + Deamino-NAD+ + Ammonia <=> AMP + Diphosphate + NAD+ (R00189, EC 6.3.1.5). Catalysed by NAD+ synthase: nadE (J2J99_06345), J2J99_12320.

Pantothenate biosynthesis, valine/L-aspartate => pantothenate (module M00119, complete in this genome)
(1) L-Valine <=> 3-Methyl-2-oxobutanoic acid. L-Valine + 2-Oxoglutarate <=> 3-Methyl-2-oxobutanoic acid + L-Glutamate (R01214, EC 2.6.1.42). Catalysed by branched-chain amino acid aminotransferase: J2J99_06320, J2J99_14435.
(2) 3-Methyl-2-oxobutanoic acid => 2-Dehydropantoate. 5,10-Methylenetetrahydrofolate + 3-Methyl-2-oxobutanoic acid + H2O <=> Tetrahydrofolate + 2-Dehydropantoate (R01226, EC 2.1.2.11). Catalysed by 3-methyl-2-oxobutanoate hydroxymethyltransferase: panB (J2J99_23190), J2J99_29155.
(3) 2-Dehydropantoate => (R)-Pantoate. (R)-Pantoate + NADP+ <=> 2-Dehydropantoate + NADPH + H+ (R02472, EC 1.1.1.169). Catalysed by 2-dehydropantoate 2-reductase: J2J99_03810, J2J99_08785.
(4) New starting compound: L-Aspartate => beta-Alanine. L-Aspartate <=> beta-Alanine + CO2 (R00489, EC 4.1.1.11). Catalysed by aspartate 1-decarboxylase: J2J99_31505.
(5) (R)-Pantoate + beta-Alanine => Pantothenate. ATP + (R)-Pantoate + beta-Alanine <=> AMP + Diphosphate + Pantothenate (R02473, EC 6.3.2.1). Catalysed by pantoate--beta-alanine ligase: J2J99_23195.

Coenzyme A biosynthesis, pantothenate => CoA (module M00120, complete in this genome)
(1) Pantothenate => D-4'-Phosphopantothenate. ATP + Pantothenate <=> ADP + D-4'-Phosphopantothenate (R03018, EC 2.7.1.33). Catalysed by type I pantothenate kinase: J2J99_00205.
(2) D-4'-Phosphopantothenate => (R)-4'-Phosphopantothenoyl-L-cysteine. CTP + D-4'-Phosphopantothenate + L-Cysteine <=> CMP + Diphosphate + (R)-4'-Phosphopantothenoyl-L-cysteine (R04231, EC 6.3.2.5). Catalysed by phosphopantothenoylcysteine decarboxylase / phosphopantothenate---cysteine ligase: coaBC (J2J99_01910).
(3) (R)-4'-Phosphopantothenoyl-L-cysteine => Pantetheine 4'-phosphate. (R)-4'-Phosphopantothenoyl-L-cysteine <=> Pantetheine 4'-phosphate + CO2 (R03269, EC 4.1.1.36). Catalysed by phosphopantothenoylcysteine decarboxylase / phosphopantothenate---cysteine ligase: coaBC.
(4) Pantetheine 4'-phosphate => Dephospho-CoA. ATP + Pantetheine 4'-phosphate <=> Diphosphate + Dephospho-CoA (R03035, EC 2.7.7.3). Catalysed by pantetheine-phosphate adenylyltransferase: coaD (J2J99_11110).
(5) Dephospho-CoA => CoA. ATP + Dephospho-CoA <=> ADP + CoA (R00130, EC 2.7.1.24). Catalysed by dephospho-CoA kinase: J2J99_00025.

Molybdenum cofactor biosynthesis, GTP => molybdenum cofactor (module M00880, complete in this genome)
(1) GTP => (8S)-3',8-Cyclo-7,8-dihydroguanosine 5'-triphosphate. GTP + S-Adenosyl-L-methionine + Reduced acceptor <=> (8S)-3',8-Cyclo-7,8-dihydroguanosine 5'-triphosphate + 5'-Deoxyadenosine + L-Methionine + Acceptor (R09394, EC 4.1.99.22). Catalysed by GTP 3',8-cyclase: moaA (J2J99_12435).
(2) (8S)-3',8-Cyclo-7,8-dihydroguanosine 5'-triphosphate => Precursor Z. (8S)-3',8-Cyclo-7,8-dihydroguanosine 5'-triphosphate + H2O <=> Precursor Z + Diphosphate (R11372, EC 4.6.1.17). Catalysed by cyclic pyranopterin monophosphate synthase: moaC (J2J99_11380).
(3) Precursor Z => Molybdopterin. Precursor Z + 2 Thiocarboxy-[sulfur-carrier protein] <=> Molybdopterin + 2 Sulfur-carrier protein (R09395, EC 2.8.1.12). Catalysed by molybdopterin synthase catalytic subunit: J2J99_07585.
(4) Molybdopterin => Adenylated molybdopterin. ATP + Molybdopterin <=> Diphosphate + Adenylated molybdopterin (R09726, EC 2.7.7.75). Catalysed by molybdopterin adenylyltransferase: moaB (J2J99_04610).
(5) Adenylated molybdopterin => Molybdoenzyme molybdenum cofactor. Adenylated molybdopterin + Molybdate <=> Molybdoenzyme molybdenum cofactor + AMP + H2O (R09735, EC 2.10.1.1). Catalysed by molybdopterin molybdotransferase: J2J99_11385.

Adenine ribonucleotide biosynthesis, IMP => ADP,ATP (module M00049, complete in this genome)
(1) IMP => N6-(1,2-Dicarboxyethyl)-AMP. GTP + IMP + L-Aspartate <=> GDP + Orthophosphate + N6-(1,2-Dicarboxyethyl)-AMP (R01135, EC 6.3.4.4). Catalysed by adenylosuccinate synthase: J2J99_17475.
(2) N6-(1,2-Dicarboxyethyl)-AMP => AMP. N6-(1,2-Dicarboxyethyl)-AMP <=> Fumarate + AMP (R01083, EC 4.3.2.2). Catalysed by adenylosuccinate lyase: J2J99_11920.
(3) AMP => ADP. ATP + AMP <=> 2 ADP (R00127, EC 2.7.4.3). Catalysed by adenylate kinase: J2J99_08685.
(4) ADP => ATP. ATP + NDP <=> ADP + Nucleoside triphosphate (R00331, EC 2.7.4.6). Catalysed by nucleoside-diphosphate kinase: ndk.

C1-unit interconversion, prokaryotes (module M00140, complete in this genome)
(1) Tetrahydrofolate => 5,10-Methylenetetrahydrofolate. 5,10-Methylenetetrahydrofolate + Glycine + H2O <=> Tetrahydrofolate + L-Serine (R00945, EC 2.1.2.1). Catalysed by glycine hydroxymethyltransferase: J2J99_07760.
(2) 5,10-Methylenetetrahydrofolate <=> 5,10-Methenyltetrahydrofolate. 5,10-Methylenetetrahydrofolate + NADP+ <=> 5,10-Methenyltetrahydrofolate + NADPH (R01220, EC 1.5.1.5). Catalysed by methylenetetrahydrofolate dehydrogenase (NADP+) / methenyltetrahydrofolate cyclohydrolase: folD (J2J99_03665), folD (J2J99_31665).
(3) 5,10-Methenyltetrahydrofolate <=> 10-Formyltetrahydrofolate. 5,10-Methenyltetrahydrofolate + H2O <=> 10-Formyltetrahydrofolate + H+ (R01655, EC 3.5.4.9). Catalysed by methylenetetrahydrofolate dehydrogenase (NADP+) / methenyltetrahydrofolate cyclohydrolase: folD.
(4) 10-Formyltetrahydrofolate => Tetrahydrofolate. Tetrahydrofolate + Formate + ATP <=> ADP + Orthophosphate + 10-Formyltetrahydrofolate (R00943, EC 6.3.4.3). Catalysed by formate--tetrahydrofolate ligase: J2J99_16135.

Lipoic acid biosynthesis, plants and bacteria, octanoyl-ACP => dihydrolipoyl-E2/H (module M00881, complete in this genome)
(1) Octanoyl-[acp] => [Lipoyl-carrier protein E2]-N6-octanoyl-L-lysine. Octanoyl-[acp] + Lipoyl-carrier protein E2 <=> [Lipoyl-carrier protein E2]-N6-octanoyl-L-lysine + Acyl-carrier protein (R12427, EC 2.3.1.181). Catalysed by lipoyl(octanoyl) transferase: lipB (J2J99_11620).
(2) [Lipoyl-carrier protein E2]-N6-octanoyl-L-lysine => Enzyme N6-(dihydrolipoyl)lysine. [Lipoyl-carrier protein E2]-N6-octanoyl-L-lysine + [Fe-S] cluster scaffold protein carrying a [4Fe-4S]2+ cluster + 2 S-Adenosyl-L-methionine + 2 Reduced [2Fe-2S] ferredoxin + 8 H+ <=> Enzyme N6-(dihydrolipoyl)lysine + [Fe-S] cluster scaffold protein + 2 Hydrogen sulfide + 4 Fe2+ + 2 L-Methionine + 2 5'-Deoxyadenosine + 2 Oxidized [2Fe-2S] ferredoxin (R12423, EC 2.8.1.8). Catalysed by lipoyl synthase: lipA (J2J99_10155).
(3) From the substrate of step 1: Octanoyl-[acp] => [Glycine cleavage system H]-N6-octanoyl-L-lysine. Octanoyl-[acp] + Glycine cleavage system H <=> [Glycine cleavage system H]-N6-octanoyl-L-lysine + Acyl-carrier protein (R12428, EC 2.3.1.181). Catalysed by lipoyl(octanoyl) transferase: lipB.
(4) [Glycine cleavage system H]-N6-octanoyl-L-lysine => Dihydrolipoylprotein. [Glycine cleavage system H]-N6-octanoyl-L-lysine + [Fe-S] cluster scaffold protein carrying a [4Fe-4S]2+ cluster + 2 S-Adenosyl-L-methionine + 2 Reduced [2Fe-2S] ferredoxin + 8 H+ <=> Dihydrolipoylprotein + [Fe-S] cluster scaffold protein + 2 Hydrogen sulfide + 4 Fe2+ + 2 L-Methionine + 2 5'-Deoxyadenosine + 2 Oxidized [2Fe-2S] ferredoxin (R12424, EC 2.8.1.8). Catalysed by lipoyl synthase: lipA.

Glutathione biosynthesis, glutamate => glutathione (module M00118, complete in this genome)
(1) L-Glutamate => gamma-L-Glutamyl-L-cysteine. ATP + L-Glutamate + L-Cysteine <=> ADP + Orthophosphate + gamma-L-Glutamyl-L-cysteine (R00894, EC 6.3.2.2). Catalysed by glutamate---cysteine ligase: J2J99_04235.
(2) gamma-L-Glutamyl-L-cysteine => Glutathione. ATP + gamma-L-Glutamyl-L-cysteine + Glycine <=> ADP + Orthophosphate + Glutathione (R00497, EC 6.3.2.3). Catalysed by glutathione synthase: gshB (J2J99_01815).

Cobalamin biosynthesis, anaerobic, uroporphyrinogen III => sirohydrochlorin => cobyrinate a,c-diamide (module M00924, partly present)
(1) Uroporphyrinogen III => Precorrin 2. Reaction R03194 (cobA), as in step 1 of module M00925.
(2) Precorrin 2 => Sirohydrochlorin. Precorrin 2 + NAD+ <=> Sirohydrochlorin + NADH + H+ (R03947, EC 1.3.1.76). Catalysed by uroporphyrin-III C-methyltransferase / precorrin-2 dehydrogenase / sirohydrochlorin ferrochelatase: cobA.
(3) Sirohydrochlorin => Cobalt-sirohydrochlorin. Reaction R05807. No gene is listed for this step.
(4) Cobalt-sirohydrochlorin => Cobalt-factor III. Cobalt-sirohydrochlorin + S-Adenosyl-L-methionine <=> Cobalt-factor III + S-Adenosyl-L-homocysteine (R05808, EC 2.1.1.151). Catalysed by precorrin-2/cobalt-factor-2 C20-methyltransferase: J2J99_29205.
(5) Cobalt-factor III => Cobalt-precorrin 4. S-Adenosyl-L-methionine + Cobalt-factor III + Reduced acceptor <=> S-Adenosyl-L-homocysteine + Cobalt-precorrin 4 + Acceptor (R11580, EC 2.1.1.272). Catalysed by precorrin-3B C17-methyltransferase / cobalt-factor III methyltransferase: J2J99_29200.
(6) Cobalt-precorrin 4 => Cobalt-precorrin 5A. Cobalt-precorrin 4 + S-Adenosyl-L-methionine <=> Cobalt-precorrin 5A + S-Adenosyl-L-homocysteine (R05810, EC 2.1.1.271). Catalysed by precorrin-4/cobalt-precorrin-4 C11-methyltransferase: cobM.
(7) Cobalt-precorrin 5A => Cobalt-precorrin 5B. Cobalt-precorrin 5A + H2O <=> Cobalt-precorrin 5B + Acetaldehyde (R07772, EC 3.7.1.12). Catalysed by cobalt-precorrin 5A hydrolase: J2J99_12950.
(8) Cobalt-precorrin 5B => Cobalt-precorrin 6. Reaction R07773. No gene is listed for this step.
(9) Cobalt-precorrin 6 => Cobalt-dihydro-precorrin 6. Cobalt-precorrin 6 + NADH + H+ <=> Cobalt-dihydro-precorrin 6 + NAD+ (R05812, EC 1.3.1.106). Catalysed by precorrin-6A/cobalt-precorrin-6A reductase: J2J99_29195.
(10) Cobalt-dihydro-precorrin 6 => Cobalt-precorrin 7. Cobalt-dihydro-precorrin 6 + S-Adenosyl-L-methionine <=> Cobalt-precorrin 7 + S-Adenosyl-L-homocysteine + CO2 (R07774, EC 2.1.1.196). Catalysed by precorrin-6B C5,15-methyltransferase / cobalt-precorrin-6B C5,C15-methyltransferase: cbiE.
(11) Cobalt-precorrin 7 => Cobalt-precorrin 8. Cobalt-precorrin 7 + S-Adenosyl-L-methionine <=> Cobalt-precorrin 8 + S-Adenosyl-L-homocysteine (R07775, EC 2.1.1.289). Catalysed by precorrin-6B C5,15-methyltransferase / cobalt-precorrin-6B C5,C15-methyltransferase: cbiE.
(12) Cobalt-precorrin 8 <=> Cobyrinate (R05814, EC 5.4.99.60). Catalysed by precorrin-8X/cobalt-precorrin-8 methylmutase: J2J99_29210.
(13) Cobyrinate => Cob(II)yrinate a,c diamide. Cobyrinate + 2 L-Glutamine + 2 ATP + 2 H2O <=> Cob(II)yrinate a,c diamide + 2 L-Glutamate + 2 ADP + 2 Orthophosphate (R05815, EC 6.3.5.11). Catalysed by cobyrinic acid a,c-diamide synthase: J2J99_12935.

Heme biosynthesis, plants and bacteria, glutamate => heme (module M00121, partly present)
(1) L-Glutamate => L-Glutamyl-tRNA(Glu). tRNA(Glu) + L-Glutamate + ATP <=> L-Glutamyl-tRNA(Glu) + Diphosphate + AMP (R05578, EC 6.1.1.17). Catalysed by glutamyl-tRNA synthetase: J2J99_19390.
(2) L-Glutamyl-tRNA(Glu) => (S)-4-Amino-5-oxopentanoate. Reaction R04109. No gene is listed for this step.
(3) (S)-4-Amino-5-oxopentanoate => 5-Aminolevulinate. Reaction R02272. No gene is listed for this step.
(4) 5-Aminolevulinate => Porphobilinogen. 2 5-Aminolevulinate <=> Porphobilinogen + 2 H2O (R00036, EC 4.2.1.24). Catalysed by porphobilinogen synthase: hemB (J2J99_07740).
(5) Porphobilinogen => Hydroxymethylbilane. 4 Porphobilinogen + H2O <=> Hydroxymethylbilane + 4 Ammonia (R00084, EC 2.5.1.61). Catalysed by hydroxymethylbilane synthase: hemC (J2J99_20775).
(6) Hydroxymethylbilane => Uroporphyrinogen III. Hydroxymethylbilane <=> Uroporphyrinogen III + H2O (R03165, EC 4.2.1.75). Catalysed by uroporphyrinogen-III synthase: J2J99_20780.
(7) Uroporphyrinogen III => Coproporphyrinogen III. Uroporphyrinogen III <=> Coproporphyrinogen III + 4 CO2 (R03197, EC 4.1.1.37). Catalysed by uroporphyrinogen decarboxylase: J2J99_00005.
(8) Coproporphyrinogen III => Protoporphyrinogen IX. Coproporphyrinogen III + Oxygen <=> Protoporphyrinogen IX + 2 CO2 + 2 H2O (R03220, EC 1.3.3.3). Catalysed by coproporphyrinogen III oxidase: hemF (J2J99_15980). Alternatively: Coproporphyrinogen III + 2 S-Adenosyl-L-methionine <=> Protoporphyrinogen IX + 2 CO2 + 2 L-Methionine + 2 5'-Deoxyadenosine (R06895, EC 1.3.98.3). Catalysed by oxygen-independent coproporphyrinogen III oxidase: hemN (J2J99_26320).
(9) Protoporphyrinogen IX => Protoporphyrin. Protoporphyrinogen IX + 3 Acceptor <=> Protoporphyrin + 3 Reduced acceptor (R12605, EC 1.3.99.-). Catalysed by protoporphyrinogen IX oxidase: hemJ (J2J99_21970), J2J99_25215.
(10) Protoporphyrin => Heme. Protoporphyrin + Fe2+ <=> Heme + 2 H+ (R00310, EC 4.98.1.1). Catalysed by protoporphyrin/coproporphyrin ferrochelatase: J2J99_18855.

Cobalamin biosynthesis, cobyrinate a,c-diamide => cobalamin (module M00122, partly present)
(1) Cob(II)yrinate a,c diamide => Adenosyl cobyrinate a,c diamide. 2 ATP + 2 Cob(II)yrinate a,c diamide + [Reduced NADPH---hemoprotein reductase] <=> 2 Triphosphate + 2 Adenosyl cobyrinate a,c diamide + [Oxidized NADPH---hemoprotein reductase] (R12184, EC 2.5.1.17). Catalysed by cob(I)alamin adenosyltransferase: J2J99_20090; cob(I)alamin adenosyltransferase: cobO (J2J99_12970).
(2) Adenosyl cobyrinate a,c diamide => Adenosyl cobyrinate hexaamide. Adenosyl cobyrinate a,c diamide + 4 L-Glutamine + 4 ATP + 4 H2O <=> Adenosyl cobyrinate hexaamide + 4 L-Glutamate + 4 Orthophosphate + 4 ADP (R05225, EC 6.3.5.10). Catalysed by adenosylcobyric acid synthase: J2J99_13005.
(3) Adenosyl cobyrinate hexaamide => Adenosyl cobinamide. ATP + Adenosyl cobyrinate hexaamide + (R)-1-Aminopropan-2-ol <=> ADP + Orthophosphate + Adenosyl cobinamide (R07302, EC 6.3.1.10). Catalysed by cobalamin biosynthesis protein CobC: J2J99_12930; adenosylcobinamide-phosphate synthase: J2J99_12925.
(4) Adenosyl cobinamide => Adenosyl cobinamide phosphate. Adenosyl cobinamide + ATP <=> Adenosyl cobinamide phosphate + ADP (R05221, EC 2.7.1.156). Catalysed by adenosylcobinamide kinase / adenosylcobinamide-phosphate guanylyltransferase: cobU (J2J99_12985). Alternatively: Adenosyl cobinamide + GTP <=> Adenosyl cobinamide phosphate + GDP (R06558, EC 2.7.1.156). Catalysed by adenosylcobinamide kinase / adenosylcobinamide-phosphate guanylyltransferase: cobU.
- Alternative to steps 3-4: Adenosyl cobyrinate hexaamide => Adenosyl cobinamide phosphate. Adenosyl cobyrinate hexaamide + D-1-Aminopropan-2-ol O-phosphate + ATP <=> Adenosyl cobinamide phosphate + ADP + Orthophosphate (R06529, EC 6.3.1.10). Catalysed by cobalamin biosynthesis protein CobC: J2J99_12930; adenosylcobinamide-phosphate synthase: J2J99_12925.
(5) Adenosyl cobinamide phosphate => Adenosine-GDP-cobinamide. Adenosyl cobinamide phosphate + GTP <=> Adenosine-GDP-cobinamide + Diphosphate (R05222, EC 2.7.7.62). Catalysed by adenosylcobinamide kinase / adenosylcobinamide-phosphate guanylyltransferase: cobU.
(6) New starting compound: Dimethylbenzimidazole => N1-(5-Phospho-alpha-D-ribosyl)-5,6-dimethylbenzimidazole. Nicotinate D-ribonucleotide + Dimethylbenzimidazole <=> Nicotinate + N1-(5-Phospho-alpha-D-ribosyl)-5,6-dimethylbenzimidazole + H+ (R04148, EC 2.4.2.21). Catalysed by nicotinate-nucleotide--dimethylbenzimidazole phosphoribosyltransferase: cobT (J2J99_12740).
(7) N1-(5-Phospho-alpha-D-ribosyl)-5,6-dimethylbenzimidazole => alpha-Ribazole. Reaction R04594. No gene is listed for this step.
